Lysine degradation in Robiginitalea biformata (strain ATCC BAA-864 / HTCC2501 / KCTC 12146)
Subsystem of Path2Models BMID000000140934, a genome-scale metabolic model of Robiginitalea biformata (strain ATCC BAA-864 / HTCC2501 / KCTC 12146). It holds 11 reactions and 16 genes.
The model assigns no subsystems; reactions are grouped by the KEGG pathway of their KEGG reaction, so a group may be only a fragment of its pathway. Arrows are two-way because the pipeline did not curate directions.

1. Acetyl-CoA:acetyl-CoA C-acetyltransferase (MNXR341_i), EC 2.3.1.16, 2.3.1.9
   CoA + acetoacetyl-CoA(4-) <-> 2 acetyl-CoA(4-)  (intracellular)
   Genes: RB2501_12989

2. D-Lysine:2-oxocarboxylate aminotransferase (MNXR15177_i), EC 2.6.1.21
   a 2-oxocarboxylate + D-lysinium(1+) <-> a D-amino acid + 6-amino-2-oxohexanoic acid zwitterion  (intracellular)
   Genes: RB2501_10712

3. 2-Oxoadipate:lipoamde 2-oxidoreductase(decarboxylating and acceptor-succinylating) (MNXR48472_i), EC 1.2.4.2
   2 H(+) + 2-oxoadipate(2-) + Enzyme N6-(lipoyl)lysine <-> CO(2) + [Dihydrolipoyllysine-residue succinyltransferase] S-glutaryldihydrolipoyllysine  (intracellular)
   Genes: RB2501_03905

4. Glutaryl-CoA:dihydrolipoamide S-succinyltransferase (MNXR15077_i), EC 2.3.1.61
   dihydrolipoylprotein + glutaryl-CoA(5-) <-> CoA + [Dihydrolipoyllysine-residue succinyltransferase] S-glutaryldihydrolipoyllysine  (intracellular)
   Genes: RB2501_01880 or RB2501_03900

5. Glutaryl-CoA:(acceptor) 2,3-oxidoreductase (decarboxylating) (MNXR58248_i), EC 1.3.8.6, 1.3.99.7
   CO(2) + crotonoyl-CoA(4-) + a reduced electron-transfer flavoprotein <-> Electron-transferring flavoprotein + glutaryl-CoA(5-)  (intracellular)
   Genes: RB2501_04215

6. (S)-3-Hydroxybutanoyl-CoA hydro-lyase (MNXR1863_i), EC 4.2.1.-, 4.2.1.116, 4.2.1.17, 4.2.1.55
   H2O + crotonoyl-CoA(4-) <-> (S)-3-hydroxybutanoyl-CoA(4-)  (intracellular)
   Genes: RB2501_05870 or MetaCyc_GH7G_521_MONOMER or MetaCyc_GH7G_840_MONOMER

7. (S)-3-Hydroxybutanoyl-CoA:NAD+ oxidoreductase (MNXR2899_i), EC 1.1.1.157, 1.1.1.211, 1.1.1.35
   H(+) + NADH(2-) + acetoacetyl-CoA(4-) <-> (S)-3-hydroxybutanoyl-CoA(4-) + NAD(+)  (intracellular)
   Genes: RB2501_00411 or RB2501_15944

8. 4-Trimethylammoniobutanal:NAD+ 1-oxidoreductase (MNXR6959_i), EC 1.2.1.3, 1.2.1.47
   H2O + NAD(+) + 4-trimethylammoniobutanal <-> 2 H(+) + NADH(2-) + 4-(trimethylammonio)butanoate  (intracellular)
   Genes: RB2501_07690

9. Butanoyl-CoA:(acceptor) 2,3-oxidoreductase (MNXR410_i), EC 1.3.1.44, 1.3.8.1, 1.3.99.2
   H(+) + NADH(2-) + crotonoyl-CoA(4-) <-> butanoyl-CoA + NAD(+)  (intracellular)
   Genes: RB2501_03675

10. butanoyl-CoA:NADP+ 2,3-oxidoreductase (MNXR9231_i), EC 1.3.1.86
   H(+) + crotonoyl-CoA(4-) + NADPH <-> butanoyl-CoA + NADP(+)  (intracellular)
   Genes: MetaCyc_GH7G_3024_MONOMER

11. N6-(L-1,3-Dicarboxypropyl)-L-lysine:NAD+ oxidoreductase (MNXR32776_i), EC 1.5.1.9
   H2O + L-saccharopine + NAD(+) <-> H(+) + NADH(2-) + allysine zwitterion + L-glutamate  (intracellular)
   Genes: MetaCyc_GH7G_1017_MONOMER or MetaCyc_GH7G_1422_MONOMER

Genes: RB2501_00411, RB2501_15944, RB2501_12989, RB2501_10712, RB2501_03905, RB2501_04215, RB2501_07690, RB2501_01880, RB2501_03900, RB2501_03675, RB2501_05870, MetaCyc_GH7G_521_MONOMER, MetaCyc_GH7G_840_MONOMER, MetaCyc_GH7G_1017_MONOMER, MetaCyc_GH7G_1422_MONOMER, MetaCyc_GH7G_3024_MONOMER